methylglyoxal degradation I in Brevundimonas naejangsanensis
Subsystem of Brevundimonas-naejangsanensis (paromita98/RECONSTRUCTION-OF-GENOME-SCALE-METABOLIC-MODEL), a genome-scale metabolic model of Brevundimonas naejangsanensis. It holds 3 reactions and 1 gene.

1. (R)-S-Lactoylglutathione hydrolase (rxn01274_c0), EC 3.1.2.6, 3.1.2.8
   H2O + (R)-S-Lactoylglutathione → H+ + GSH + D-Lactate  (cytosol)
   Genes: NZ_CP032707_1_2925798_2926433

2. (R)-S-Lactoylglutathione methylglyoxal-lyase (isomerizing) (rxn01834_c0), EC 4.4.1.5
   (R)-S-Lactoylglutathione ⇌ GSH + 2-Oxopropanal  (cytosol)

3. S-(2-Hydroxyacyl)glutathione hydrolase (rxn06584_c0), EC 3.1.2.6, 3.1.2.8
   H2O + S-(2-Hydroxyacyl)glutathione → GSH + 2-Hydroxy carboxylate  (cytosol)
   Genes: NZ_CP032707_1_2925798_2926433